652.6 (emmamglass/ProbioticsAndWomensHealth): beta-Alanine metabolism
Organism: Aeromonas schubertii
9 reactions and 12 genes.
The model file names no subsystems; reactions are grouped by the subsystem or pathway that their identifiers have in BiGG, VMH, KEGG or MetaCyc, so a group may be only a fragment of its pathway.
Gene identifiers with a prefix, such as asr:WL1483_992, appear to be sequence matches in KEGG and can belong to other species.

1. L-Aspartate 1-Carboxy-Lyase (Beta-Alanine-Forming) (rxn00346_c), EC 4.1.1.11, 4.1.1.15
   L-Aspartate + H+ → beta-Alanine + CO2  (cytosol)
   Genes: asr:WL1483_992

2. 3-Aminopropanoate:2-oxoglutarate aminotransferase (rxn28267_c), EC 2.6.1.19, 2.6.1.55
   2-Oxoglutarate + beta-Alanine ⇌ L-Glutamate + 3-Oxopropanoate  (cytosol)
   Genes: asr:WL1483_1407

3. 3-Oxopropanoate:NAD+ oxidoreductase (decarboxylating, (rxn23817_c), EC 1.2.1.18, 1.2.1.27
   3-Oxopropanoate + NAD + CoA ⇌ NADH + CO2 + Acetyl-CoA  (cytosol)
   Genes: asr:WL1483_3111 or asr:WL1483_174

4. 3-Oxopropanoate:NADP+ oxidoreductase (decarboxylating, (rxn37807_c), EC 1.2.1.18
   NADP + CoA + 3-Oxopropanoate ⇌ NADPH + CO2 + Acetyl-CoA  (cytosol)
   Genes: asr:WL1483_3111 or asr:WL1483_174

5. Beta-Alanine--Pyruvate Aminotransferase (rxn32234_c), EC 2.6.1.18
   L-Alanine + 3-Oxopropanoate ⇌ Pyruvate + beta-Alanine  (cytosol)
   Genes: asr:WL1483_2465

6. Pantoate:Beta-Alanine Ligase (Amp-Forming) (rxn35352_c), EC 6.3.2.1
   ATP + beta-Alanine + Pantoate → PPi + AMP + 2 H+ + PAN  (cytosol)
   Genes: asr:WL1483_1752

7. 3-aminopropanal:NAD+ oxidoreductase (rxn31895_c), EC 1.2.1.-, 1.2.1.19, 1.2.1.3
   3-Aminopropanal + H2O + NAD ⇌ NADH + 2 H+ + beta-Alanine  (cytosol)
   Genes: bxe:Bxe_A0172

8. Malonyl-CoA Decarboxylase (rxn32740_c), EC 4.1.1.9
   Malonyl-CoA + H+ → CO2 + Acetyl-CoA  (cytosol)
   Genes: sme:SMa0151

9. 3-Hydroxypropionyl-CoA hydro-lyase (rxn32064_c), EC 4.2.1.116, 4.2.1.17
   3-Hydroxypropanoyl-CoA ⇌ H2O + Acrylyl-CoA  (cytosol)
   Genes: anx:ACH33_09500 or asr:WL1483_3914 or dex:HWD60_13890 or asr:WL1483_2440